Metabolic pathways - Alteromonas sp. D210916BOD_24 (part 1 of 5)
KEGG pathway altd01100
Organism: Alteromonas sp. D210916BOD_24 (Prokaryotes > Bacteria > other Gammaproteobacteria > Alteromonas)
Genes are placed on KEGG's reference pathway by orthology. The organism may not use every step.
Only part of this genome's gene assignments is listed here.
Class: Pathway map

[Fatty acid biosynthesis, elongation (module M00083, complete in this genome)]
(1) Acetyl-[acyl-carrier protein] + Malonyl-[acyl-carrier protein] <=> Acetoacetyl-[acp]. Acetyl-[acyl-carrier protein] + Malonyl-[acyl-carrier protein] <=> Acetoacetyl-[acp] + CO2 + Acyl-carrier protein (R04355, EC 2.3.1.179, 2.3.1.41). Catalysed by 3-oxoacyl-[acyl-carrier-protein] synthase I: fabB (D210916_10400); 3-oxoacyl-[acyl-carrier-protein] synthase II: fabF (D210916_17130).
(2) Acetoacetyl-[acp] <=> (3R)-3-Hydroxybutanoyl-[acyl-carrier protein]. Reaction R04533.
(3) (3R)-3-Hydroxybutanoyl-[acyl-carrier protein] <=> But-2-enoyl-[acyl-carrier protein]. (3R)-3-Hydroxybutanoyl-[acyl-carrier protein] <=> But-2-enoyl-[acyl-carrier protein] + H2O (R04428, EC 4.2.1.59). Catalysed by 3-hydroxyacyl-[acyl-carrier protein] dehydratase / trans-2-decenoyl-[acyl-carrier protein] isomerase: fabA (D210916_15180).
(4) But-2-enoyl-[acyl-carrier protein] <=> Butyryl-[acp]. Butyryl-[acp] + NAD+ <=> But-2-enoyl-[acyl-carrier protein] + NADH + H+ (R04429, EC 1.3.1.9). Catalysed by enoyl-[acyl-carrier protein] reductase / trans-2-enoyl-CoA reductase (NAD+): fabV (D210916_26850).
(5) Butyryl-[acp] + Malonyl-[acyl-carrier protein] <=> 3-Oxohexanoyl-[acp]. Butyryl-[acp] + Malonyl-[acyl-carrier protein] <=> 3-Oxohexanoyl-[acp] + CO2 + Acyl-carrier protein (R04952, EC 2.3.1.179, 2.3.1.41). Catalysed by 3-oxoacyl-[acyl-carrier-protein] synthase I: fabB; 3-oxoacyl-[acyl-carrier-protein] synthase II: fabF.
(6) 3-Oxohexanoyl-[acp] <=> (3R)-3-Hydroxyhexanoyl-[acyl-carrier protein]. Reaction R04953.
(7) (3R)-3-Hydroxyhexanoyl-[acyl-carrier protein] <=> trans-Hex-2-enoyl-[acp]. (3R)-3-Hydroxyhexanoyl-[acyl-carrier protein] <=> trans-Hex-2-enoyl-[acp] + H2O (R04954, EC 4.2.1.59). Catalysed by 3-hydroxyacyl-[acyl-carrier protein] dehydratase / trans-2-decenoyl-[acyl-carrier protein] isomerase: fabA.
(8) trans-Hex-2-enoyl-[acp] <=> Hexanoyl-[acp]. Hexanoyl-[acp] + NAD+ <=> trans-Hex-2-enoyl-[acp] + NADH + H+ (R04955, EC 1.3.1.9). Catalysed by enoyl-[acyl-carrier protein] reductase / trans-2-enoyl-CoA reductase (NAD+): fabV.
(9) Hexanoyl-[acp] + Malonyl-[acyl-carrier protein] <=> 3-Oxooctanoyl-[acp]. Hexanoyl-[acp] + Malonyl-[acyl-carrier protein] <=> 3-Oxooctanoyl-[acp] + CO2 + Acyl-carrier protein (R04957, EC 2.3.1.179, 2.3.1.41). Catalysed by 3-oxoacyl-[acyl-carrier-protein] synthase I: fabB; 3-oxoacyl-[acyl-carrier-protein] synthase II: fabF.
(10) 3-Oxooctanoyl-[acp] <=> (3R)-3-Hydroxyoctanoyl-[acyl-carrier protein]. Reaction R04536.
(11) (3R)-3-Hydroxyoctanoyl-[acyl-carrier protein] <=> trans-Oct-2-enoyl-[acp]. (3R)-3-Hydroxyoctanoyl-[acyl-carrier protein] <=> trans-Oct-2-enoyl-[acp] + H2O (R04537, EC 4.2.1.59). Catalysed by 3-hydroxyacyl-[acyl-carrier protein] dehydratase / trans-2-decenoyl-[acyl-carrier protein] isomerase: fabA.
(12) trans-Oct-2-enoyl-[acp] <=> Octanoyl-[acp]. Octanoyl-[acp] + NAD+ <=> trans-Oct-2-enoyl-[acp] + NADH + H+ (R04958, EC 1.3.1.9). Catalysed by enoyl-[acyl-carrier protein] reductase / trans-2-enoyl-CoA reductase (NAD+): fabV.
(13) Octanoyl-[acp] + Malonyl-[acyl-carrier protein] <=> 3-Oxodecanoyl-[acp]. Octanoyl-[acp] + Malonyl-[acyl-carrier protein] <=> 3-Oxodecanoyl-[acp] + CO2 + Acyl-carrier protein (R04960, EC 2.3.1.179, 2.3.1.41). Catalysed by 3-oxoacyl-[acyl-carrier-protein] synthase I: fabB; 3-oxoacyl-[acyl-carrier-protein] synthase II: fabF.
(14) 3-Oxodecanoyl-[acp] <=> (3R)-3-Hydroxydecanoyl-[acyl-carrier protein]. Reaction R04534.
(15) (3R)-3-Hydroxydecanoyl-[acyl-carrier protein] <=> trans-Dec-2-enoyl-[acp]. (3R)-3-Hydroxydecanoyl-[acyl-carrier protein] <=> trans-Dec-2-enoyl-[acp] + H2O (R04535, EC 4.2.1.59). Catalysed by 3-hydroxyacyl-[acyl-carrier protein] dehydratase / trans-2-decenoyl-[acyl-carrier protein] isomerase: fabA.
(16) trans-Dec-2-enoyl-[acp] <=> Decanoyl-[acp]. Decanoyl-[acp] + NAD+ <=> trans-Dec-2-enoyl-[acp] + NADH + H+ (R04961, EC 1.3.1.9). Catalysed by enoyl-[acyl-carrier protein] reductase / trans-2-enoyl-CoA reductase (NAD+): fabV.
(17) Decanoyl-[acp] + Malonyl-[acyl-carrier protein] <=> 3-Oxododecanoyl-[acp]. Decanoyl-[acp] + Malonyl-[acyl-carrier protein] <=> 3-Oxododecanoyl-[acp] + CO2 + Acyl-carrier protein (R04963, EC 2.3.1.179, 2.3.1.41). Catalysed by 3-oxoacyl-[acyl-carrier-protein] synthase I: fabB; 3-oxoacyl-[acyl-carrier-protein] synthase II: fabF.
(18) 3-Oxododecanoyl-[acp] <=> (3R)-3-Hydroxydodecanoyl-[acyl-carrier protein]. Reaction R04964.
(19) (3R)-3-Hydroxydodecanoyl-[acyl-carrier protein] <=> trans-Dodec-2-enoyl-[acp]. (3R)-3-Hydroxydodecanoyl-[acyl-carrier protein] <=> trans-Dodec-2-enoyl-[acp] + H2O (R04965, EC 4.2.1.59). Catalysed by 3-hydroxyacyl-[acyl-carrier protein] dehydratase / trans-2-decenoyl-[acyl-carrier protein] isomerase: fabA.
(20) trans-Dodec-2-enoyl-[acp] <=> Dodecanoyl-[acyl-carrier protein]. Dodecanoyl-[acyl-carrier protein] + NAD+ <=> trans-Dodec-2-enoyl-[acp] + NADH + H+ (R04724, EC 1.3.1.9). Catalysed by enoyl-[acyl-carrier protein] reductase / trans-2-enoyl-CoA reductase (NAD+): fabV.
(21) Dodecanoyl-[acyl-carrier protein] + Malonyl-[acyl-carrier protein] <=> 3-Oxotetradecanoyl-[acp]. Dodecanoyl-[acyl-carrier protein] + Malonyl-[acyl-carrier protein] <=> 3-Oxotetradecanoyl-[acp] + CO2 + Acyl-carrier protein (R04726, EC 2.3.1.179, 2.3.1.41). Catalysed by 3-oxoacyl-[acyl-carrier-protein] synthase I: fabB; 3-oxoacyl-[acyl-carrier-protein] synthase II: fabF.
(22) 3-Oxotetradecanoyl-[acp] <=> (3R)-3-Hydroxytetradecanoyl-[acyl-carrier protein]. Reaction R04566.
(23) (3R)-3-Hydroxytetradecanoyl-[acyl-carrier protein] <=> trans-Tetradec-2-enoyl-[acp]. (3R)-3-Hydroxytetradecanoyl-[acyl-carrier protein] <=> trans-Tetradec-2-enoyl-[acp] + H2O (R04568, EC 4.2.1.59). Catalysed by 3-hydroxyacyl-[acyl-carrier protein] dehydratase / trans-2-decenoyl-[acyl-carrier protein] isomerase: fabA.
(24) trans-Tetradec-2-enoyl-[acp] <=> Tetradecanoyl-[acp]. Tetradecanoyl-[acp] + NAD+ <=> trans-Tetradec-2-enoyl-[acp] + NADH + H+ (R04966, EC 1.3.1.9). Catalysed by enoyl-[acyl-carrier protein] reductase / trans-2-enoyl-CoA reductase (NAD+): fabV.
(25) Tetradecanoyl-[acp] + Malonyl-[acyl-carrier protein] <=> 3-Oxohexadecanoyl-[acp]. Tetradecanoyl-[acp] + Malonyl-[acyl-carrier protein] <=> 3-Oxohexadecanoyl-[acp] + CO2 + Acyl-carrier protein (R04968, EC 2.3.1.179, 2.3.1.41). Catalysed by 3-oxoacyl-[acyl-carrier-protein] synthase I: fabB; 3-oxoacyl-[acyl-carrier-protein] synthase II: fabF.
(26) 3-Oxohexadecanoyl-[acp] <=> (3R)-3-Hydroxypalmitoyl-[acyl-carrier protein]. Reaction R04543.
(27) (3R)-3-Hydroxypalmitoyl-[acyl-carrier protein] <=> trans-Hexadec-2-enoyl-[acp]. (3R)-3-Hydroxypalmitoyl-[acyl-carrier protein] <=> trans-Hexadec-2-enoyl-[acp] + H2O (R04544, EC 4.2.1.59). Catalysed by 3-hydroxyacyl-[acyl-carrier protein] dehydratase / trans-2-decenoyl-[acyl-carrier protein] isomerase: fabA.
(28) trans-Hexadec-2-enoyl-[acp] <=> Hexadecanoyl-[acp]. Hexadecanoyl-[acp] + NAD+ <=> trans-Hexadec-2-enoyl-[acp] + NADH + H+ (R04969, EC 1.3.1.9). Catalysed by enoyl-[acyl-carrier protein] reductase / trans-2-enoyl-CoA reductase (NAD+): fabV.

[beta-Oxidation (module M00087, complete in this genome)]
(1) Palmitoyl-CoA <=> trans-Hexadec-2-enoyl-CoA. Reaction R01279.
(2) trans-Hexadec-2-enoyl-CoA <=> (S)-3-Hydroxyhexadecanoyl-CoA. (S)-3-Hydroxyhexadecanoyl-CoA <=> trans-Hexadec-2-enoyl-CoA + H2O (R04738, EC 4.2.1.17). Catalysed by 3-hydroxyacyl-CoA dehydrogenase / enoyl-CoA hydratase / 3-hydroxybutyryl-CoA epimerase: fadJ (D210916_21000); 3-hydroxyacyl-CoA dehydrogenase / enoyl-CoA hydratase / 3-hydroxybutyryl-CoA epimerase / enoyl-CoA isomerase: fadB (D210916_02400).
(3) (S)-3-Hydroxyhexadecanoyl-CoA <=> 3-Oxopalmitoyl-CoA. (S)-3-Hydroxyhexadecanoyl-CoA + NAD+ <=> 3-Oxopalmitoyl-CoA + NADH + H+ (R04737, EC 1.1.1.35). Catalysed by 3-hydroxyacyl-CoA dehydrogenase / enoyl-CoA hydratase / 3-hydroxybutyryl-CoA epimerase: fadJ; 3-hydroxyacyl-CoA dehydrogenase / enoyl-CoA hydratase / 3-hydroxybutyryl-CoA epimerase / enoyl-CoA isomerase: fadB.
(4) 3-Oxopalmitoyl-CoA <=> Tetradecanoyl-CoA + Acetyl-CoA. Reaction R03991.
(5) Tetradecanoyl-CoA <=> trans-Tetradec-2-enoyl-CoA. Reaction R03990.
(6) trans-Tetradec-2-enoyl-CoA <=> (S)-3-Hydroxytetradecanoyl-CoA. (S)-3-Hydroxytetradecanoyl-CoA <=> trans-Tetradec-2-enoyl-CoA + H2O (R04740, EC 4.2.1.17). Catalysed by 3-hydroxyacyl-CoA dehydrogenase / enoyl-CoA hydratase / 3-hydroxybutyryl-CoA epimerase: fadJ; 3-hydroxyacyl-CoA dehydrogenase / enoyl-CoA hydratase / 3-hydroxybutyryl-CoA epimerase / enoyl-CoA isomerase: fadB.
(7) (S)-3-Hydroxytetradecanoyl-CoA <=> 3-Oxotetradecanoyl-CoA. (S)-3-Hydroxytetradecanoyl-CoA + NAD+ <=> 3-Oxotetradecanoyl-CoA + NADH (R04739, EC 1.1.1.35). Catalysed by 3-hydroxyacyl-CoA dehydrogenase / enoyl-CoA hydratase / 3-hydroxybutyryl-CoA epimerase: fadJ; 3-hydroxyacyl-CoA dehydrogenase / enoyl-CoA hydratase / 3-hydroxybutyryl-CoA epimerase / enoyl-CoA isomerase: fadB.
(8) 3-Oxotetradecanoyl-CoA <=> Lauroyl-CoA + Acetyl-CoA. Reaction R03858.
(9) Lauroyl-CoA <=> 2-trans-Dodecenoyl-CoA. Reaction R03857.
(10) 2-trans-Dodecenoyl-CoA <=> (S)-3-Hydroxydodecanoyl-CoA. (S)-3-Hydroxydodecanoyl-CoA <=> 2-trans-Dodecenoyl-CoA + H2O (R04170, EC 4.2.1.17). Catalysed by 3-hydroxyacyl-CoA dehydrogenase / enoyl-CoA hydratase / 3-hydroxybutyryl-CoA epimerase: fadJ; 3-hydroxyacyl-CoA dehydrogenase / enoyl-CoA hydratase / 3-hydroxybutyryl-CoA epimerase / enoyl-CoA isomerase: fadB.
(11) (S)-3-Hydroxydodecanoyl-CoA <=> 3-Oxododecanoyl-CoA. (S)-3-Hydroxydodecanoyl-CoA + NAD+ <=> 3-Oxododecanoyl-CoA + NADH + H+ (R04741, EC 1.1.1.35). Catalysed by 3-hydroxyacyl-CoA dehydrogenase / enoyl-CoA hydratase / 3-hydroxybutyryl-CoA epimerase: fadJ; 3-hydroxyacyl-CoA dehydrogenase / enoyl-CoA hydratase / 3-hydroxybutyryl-CoA epimerase / enoyl-CoA isomerase: fadB.
(12) 3-Oxododecanoyl-CoA <=> Decanoyl-CoA + Acetyl-CoA. Reaction R04742.
(13) Decanoyl-CoA <=> trans-Dec-2-enoyl-CoA. Reaction R04754.
(14) trans-Dec-2-enoyl-CoA <=> (S)-Hydroxydecanoyl-CoA. (S)-Hydroxydecanoyl-CoA <=> trans-Dec-2-enoyl-CoA + H2O (R04744, EC 4.2.1.17). Catalysed by 3-hydroxyacyl-CoA dehydrogenase / enoyl-CoA hydratase / 3-hydroxybutyryl-CoA epimerase: fadJ; 3-hydroxyacyl-CoA dehydrogenase / enoyl-CoA hydratase / 3-hydroxybutyryl-CoA epimerase / enoyl-CoA isomerase: fadB.
(15) (S)-Hydroxydecanoyl-CoA <=> 3-Oxodecanoyl-CoA. Reaction R04743.
(16) 3-Oxodecanoyl-CoA <=> Octanoyl-CoA + Acetyl-CoA. Reaction R03778.
(17) Octanoyl-CoA <=> trans-Oct-2-enoyl-CoA. Reaction R03777.
(18) trans-Oct-2-enoyl-CoA <=> (S)-3-Hydroxyoctanoyl-CoA. (S)-3-Hydroxyoctanoyl-CoA <=> trans-Oct-2-enoyl-CoA + H2O (R04746, EC 4.2.1.17). Catalysed by 3-hydroxyacyl-CoA dehydrogenase / enoyl-CoA hydratase / 3-hydroxybutyryl-CoA epimerase: fadJ; 3-hydroxyacyl-CoA dehydrogenase / enoyl-CoA hydratase / 3-hydroxybutyryl-CoA epimerase / enoyl-CoA isomerase: fadB.
(19) (S)-3-Hydroxyoctanoyl-CoA <=> 3-Oxooctanoyl-CoA. (S)-3-Hydroxyoctanoyl-CoA + NAD+ <=> 3-Oxooctanoyl-CoA + NADH + H+ (R04745, EC 1.1.1.35). Catalysed by 3-hydroxyacyl-CoA dehydrogenase / enoyl-CoA hydratase / 3-hydroxybutyryl-CoA epimerase: fadJ; 3-hydroxyacyl-CoA dehydrogenase / enoyl-CoA hydratase / 3-hydroxybutyryl-CoA epimerase / enoyl-CoA isomerase: fadB.
(20) 3-Oxooctanoyl-CoA <=> Hexanoyl-CoA + Acetyl-CoA. Reaction R04747.
(21) Hexanoyl-CoA <=> trans-Hex-2-enoyl-CoA. Reaction R04751.
(22) trans-Hex-2-enoyl-CoA <=> (S)-Hydroxyhexanoyl-CoA. (S)-Hydroxyhexanoyl-CoA <=> trans-Hex-2-enoyl-CoA + H2O (R04749, EC 4.2.1.17). Catalysed by 3-hydroxyacyl-CoA dehydrogenase / enoyl-CoA hydratase / 3-hydroxybutyryl-CoA epimerase: fadJ; 3-hydroxyacyl-CoA dehydrogenase / enoyl-CoA hydratase / 3-hydroxybutyryl-CoA epimerase / enoyl-CoA isomerase: fadB.
(23) (S)-Hydroxyhexanoyl-CoA <=> 3-Oxohexanoyl-CoA. (S)-Hydroxyhexanoyl-CoA + NAD+ <=> 3-Oxohexanoyl-CoA + NADH + H+ (R04748, EC 1.1.1.35). Catalysed by 3-hydroxyacyl-CoA dehydrogenase / enoyl-CoA hydratase / 3-hydroxybutyryl-CoA epimerase: fadJ; 3-hydroxyacyl-CoA dehydrogenase / enoyl-CoA hydratase / 3-hydroxybutyryl-CoA epimerase / enoyl-CoA isomerase: fadB.
(24) 3-Oxohexanoyl-CoA <=> Butanoyl-CoA + Acetyl-CoA. Acetyl-CoA + Butanoyl-CoA <=> CoA + 3-Oxohexanoyl-CoA (R01177, EC 2.3.1.9). Catalysed by acetyl-CoA C-acetyltransferase: D210916_17870.
(25) Butanoyl-CoA <=> Crotonoyl-CoA. Reaction R01175.
(26) Crotonoyl-CoA <=> (S)-3-Hydroxybutanoyl-CoA. (S)-3-Hydroxybutanoyl-CoA <=> Crotonoyl-CoA + H2O (R03026, EC 4.2.1.17). Catalysed by 3-hydroxyacyl-CoA dehydrogenase / enoyl-CoA hydratase / 3-hydroxybutyryl-CoA epimerase: fadJ; 3-hydroxyacyl-CoA dehydrogenase / enoyl-CoA hydratase / 3-hydroxybutyryl-CoA epimerase / enoyl-CoA isomerase: fadB.
(27) (S)-3-Hydroxybutanoyl-CoA <=> Acetoacetyl-CoA. (S)-3-Hydroxybutanoyl-CoA + NAD+ <=> Acetoacetyl-CoA + NADH + H+ (R01975, EC 1.1.1.35). Catalysed by 3-hydroxyacyl-CoA dehydrogenase / enoyl-CoA hydratase / 3-hydroxybutyryl-CoA epimerase: fadJ; 3-hydroxyacyl-CoA dehydrogenase / enoyl-CoA hydratase / 3-hydroxybutyryl-CoA epimerase / enoyl-CoA isomerase: fadB.
(28) Acetoacetyl-CoA <=> Acetyl-CoA. 2 Acetyl-CoA <=> CoA + Acetoacetyl-CoA (R00238, EC 2.3.1.9). Catalysed by acetyl-CoA C-acetyltransferase: D210916_17870.

[Valine/isoleucine biosynthesis, pyruvate => valine / 2-oxobutanoate => isoleucine (module M00019, complete in this genome)]
(1) Pyruvate <=> (S)-2-Acetolactate. (S)-2-Acetolactate + CO2 <=> 2 Pyruvate (R00226, EC 2.2.1.6). Catalysed by acetolactate synthase I/III small subunit: ilvN (D210916_01660).
(2) (S)-2-Acetolactate <=> 3-Hydroxy-3-methyl-2-oxobutanoic acid (R05071, EC 1.1.1.86). Catalysed by ketol-acid reductoisomerase: ilvC (D210916_31960).
(3) 3-Hydroxy-3-methyl-2-oxobutanoic acid => (R)-2,3-Dihydroxy-3-methylbutanoate. (R)-2,3-Dihydroxy-3-methylbutanoate + NADP+ <=> 3-Hydroxy-3-methyl-2-oxobutanoic acid + NADPH + H+ (R04440, EC 1.1.1.86). Catalysed by ketol-acid reductoisomerase: ilvC.
- Alternative to steps 2-3: (S)-2-Acetolactate => (R)-2,3-Dihydroxy-3-methylbutanoate. (R)-2,3-Dihydroxy-3-methylbutanoate + NADP+ <=> (S)-2-Acetolactate + NADPH + H+ (R04439, EC 1.1.1.86). Catalysed by ketol-acid reductoisomerase: ilvC.
(4) (R)-2,3-Dihydroxy-3-methylbutanoate <=> 3-Methyl-2-oxobutanoic acid. (R)-2,3-Dihydroxy-3-methylbutanoate <=> 3-Methyl-2-oxobutanoic acid + H2O (R04441, EC 4.2.1.9). Catalysed by dihydroxy-acid dehydratase: ilvD (D210916_31910).
(5) 3-Methyl-2-oxobutanoic acid <=> L-Valine. Reaction R01214.
(6) New starting compound: 2-Oxobutanoate <=> (S)-2-Aceto-2-hydroxybutanoate. Pyruvate + 2-Oxobutanoate <=> (S)-2-Aceto-2-hydroxybutanoate + CO2 (R08648, EC 2.2.1.6). Catalysed by acetolactate synthase I/III small subunit: ilvN.
(7) (S)-2-Aceto-2-hydroxybutanoate <=> (R)-3-Hydroxy-3-methyl-2-oxopentanoate (R05069, EC 1.1.1.86). Catalysed by ketol-acid reductoisomerase: ilvC.
(8) (R)-3-Hydroxy-3-methyl-2-oxopentanoate => (R)-2,3-Dihydroxy-3-methylpentanoate. (R)-2,3-Dihydroxy-3-methylpentanoate + NADP+ <=> (R)-3-Hydroxy-3-methyl-2-oxopentanoate + NADPH + H+ (R05068, EC 1.1.1.86). Catalysed by ketol-acid reductoisomerase: ilvC.
(9) (R)-2,3-Dihydroxy-3-methylpentanoate <=> (S)-3-Methyl-2-oxopentanoic acid. (R)-2,3-Dihydroxy-3-methylpentanoate <=> (S)-3-Methyl-2-oxopentanoic acid + H2O (R05070, EC 4.2.1.9). Catalysed by dihydroxy-acid dehydratase: ilvD.
(10) (S)-3-Methyl-2-oxopentanoic acid <=> L-Isoleucine. Reaction R02199.

[Histidine biosynthesis, PRPP => histidine (module M00026, complete in this genome)]
(1) 5-Phospho-alpha-D-ribose 1-diphosphate <=> 1-(5-Phospho-D-ribosyl)-ATP. 1-(5-Phospho-D-ribosyl)-ATP + Diphosphate <=> ATP + 5-Phospho-alpha-D-ribose 1-diphosphate (R01071, EC 2.4.2.17). Catalysed by ATP phosphoribosyltransferase: hisG (D210916_09890).
(2) 1-(5-Phospho-D-ribosyl)-ATP <=> Phosphoribosyl-AMP. 1-(5-Phospho-D-ribosyl)-ATP + H2O <=> Phosphoribosyl-AMP + Diphosphate (R04035, EC 3.6.1.31). Catalysed by phosphoribosyl-AMP cyclohydrolase / phosphoribosyl-ATP pyrophosphohydrolase: hisIE (D210916_09820).
(3) Phosphoribosyl-AMP <=> 5-(5-Phospho-D-ribosylaminoformimino)-1-(5-phosphoribosyl)-imidazole-4-carboxamide. Phosphoribosyl-AMP + H2O <=> 5-(5-Phospho-D-ribosylaminoformimino)-1-(5-phosphoribosyl)-imidazole-4-carboxamide (R04037, EC 3.5.4.19). Catalysed by phosphoribosyl-AMP cyclohydrolase / phosphoribosyl-ATP pyrophosphohydrolase: hisIE.
(4) 5-(5-Phospho-D-ribosylaminoformimino)-1-(5-phosphoribosyl)-imidazole-4-carboxamide <=> N-(5'-Phospho-D-1'-ribulosylformimino)-5-amino-1-(5''-phospho-D-ribosyl)-4-imidazolecarboxamide. Reaction R04640.
(5) N-(5'-Phospho-D-1'-ribulosylformimino)-5-amino-1-(5''-phospho-D-ribosyl)-4-imidazolecarboxamide <=> D-erythro-1-(Imidazol-4-yl)glycerol 3-phosphate. N-(5'-Phospho-D-1'-ribulosylformimino)-5-amino-1-(5''-phospho-D-ribosyl)-4-imidazolecarboxamide + L-Glutamine <=> D-erythro-1-(Imidazol-4-yl)glycerol 3-phosphate + 1-(5'-Phosphoribosyl)-5-amino-4-imidazolecarboxamide + L-Glutamate (R04558, EC 4.3.2.10). Catalysed by imidazole glycerol-phosphate synthase subunit HisF: hisF (D210916_09830), wbuZ (D210916_22980); imidazole glycerol-phosphate synthase subunit HisH: hisH_1 (D210916_09850), hisH_2 (D210916_22990).
(6) D-erythro-1-(Imidazol-4-yl)glycerol 3-phosphate <=> 3-(Imidazol-4-yl)-2-oxopropyl phosphate. D-erythro-1-(Imidazol-4-yl)glycerol 3-phosphate <=> 3-(Imidazol-4-yl)-2-oxopropyl phosphate + H2O (R03457, EC 4.2.1.19). Catalysed by imidazoleglycerol-phosphate dehydratase / histidinol-phosphatase: hisB (D210916_09860).
(7) 3-(Imidazol-4-yl)-2-oxopropyl phosphate <=> L-Histidinol phosphate. L-Histidinol phosphate + 2-Oxoglutarate <=> 3-(Imidazol-4-yl)-2-oxopropyl phosphate + L-Glutamate (R03243, EC 2.6.1.9). Catalysed by histidinol-phosphate aminotransferase: hisC_1 (D210916_09870), hisC_2 (D210916_25800).
(8) L-Histidinol phosphate <=> L-Histidinol. L-Histidinol phosphate + H2O <=> L-Histidinol + Orthophosphate (R03013, EC 3.1.3.15). Catalysed by imidazoleglycerol-phosphate dehydratase / histidinol-phosphatase: hisB.
(9) L-Histidinol <=> L-Histidinal. L-Histidinol + NAD+ <=> L-Histidinal + NADH + H+ (R03012, EC 1.1.1.23). Catalysed by histidinol dehydrogenase: hisD (D210916_09880).
(10) L-Histidinal <=> L-Histidine. L-Histidinal + H2O + NAD+ <=> L-Histidine + NADH + H+ (R01163, EC 1.1.1.23). Catalysed by histidinol dehydrogenase: hisD.

[Glycolysis (Embden-Meyerhof pathway), glucose => pyruvate (module M00001, complete in this genome)]
(1) alpha-D-Glucose <=> alpha-D-Glucose 6-phosphate. ATP + alpha-D-Glucose <=> ADP + alpha-D-Glucose 6-phosphate (R01786, EC 2.7.1.2). Catalysed by glucokinase: glk (D210916_11640).
(2) alpha-D-Glucose 6-phosphate <=> D-Fructose 6-phosphate (R13199, EC 5.3.1.9). Catalysed by glucose-6-phosphate isomerase: pgi (D210916_24230).
(3) D-Fructose 6-phosphate <=> D-Fructose 1,6-bisphosphate. ATP + D-Fructose 6-phosphate <=> ADP + D-Fructose 1,6-bisphosphate (R00756, EC 2.7.1.11). Catalysed by 6-phosphofructokinase 1: pfkA (D210916_14690).
(4) D-Fructose 1,6-bisphosphate <=> Glycerone phosphate + D-Glyceraldehyde 3-phosphate. Reaction R01068.
(5) Glycerone phosphate <=> D-Glyceraldehyde 3-phosphate. D-Glyceraldehyde 3-phosphate <=> Glycerone phosphate (R01015, EC 5.3.1.1). Catalysed by triosephosphate isomerase (TIM): tpiA (D210916_13640).
(6) D-Glyceraldehyde 3-phosphate <=> 3-Phospho-D-glyceroyl phosphate. D-Glyceraldehyde 3-phosphate + Orthophosphate + NAD+ <=> 3-Phospho-D-glyceroyl phosphate + NADH + H+ (R01061, EC 1.2.1.12). Catalysed by glyceraldehyde 3-phosphate dehydrogenase (phosphorylating): D210916_11760.
(7) 3-Phospho-D-glyceroyl phosphate <=> 3-Phospho-D-glycerate. ATP + 3-Phospho-D-glycerate <=> ADP + 3-Phospho-D-glyceroyl phosphate (R01512, EC 2.7.2.3). Catalysed by phosphoglycerate kinase: D210916_04870.
(8) 3-Phospho-D-glycerate <=> 2-Phospho-D-glycerate. 2-Phospho-D-glycerate <=> 3-Phospho-D-glycerate (R01518, EC 5.4.2.11). Catalysed by 2,3-bisphosphoglycerate-dependent phosphoglycerate mutase: gpmA (D210916_00020).
(9) 2-Phospho-D-glycerate <=> Phosphoenolpyruvate. 2-Phospho-D-glycerate <=> Phosphoenolpyruvate + H2O (R00658, EC 4.2.1.11). Catalysed by enolase 1/2/3: eno (D210916_05790).
(10) Phosphoenolpyruvate <=> Pyruvate. ATP + Pyruvate <=> ADP + Phosphoenolpyruvate (R00200, EC 2.7.1.40). Catalysed by pyruvate kinase: pyk (D210916_11590).

[De novo purine biosynthesis, PRPP + glutamine => IMP (module M00048, complete in this genome)]
(1) 5-Phospho-alpha-D-ribose 1-diphosphate + L-Glutamine <=> 5-Phosphoribosylamine. 5-Phosphoribosylamine + Diphosphate + L-Glutamate <=> L-Glutamine + 5-Phospho-alpha-D-ribose 1-diphosphate + H2O (R01072, EC 2.4.2.14). Catalysed by amidophosphoribosyltransferase: purF (D210916_10520).
(2) 5-Phosphoribosylamine <=> 5'-Phosphoribosylglycinamide. Reaction R04144.
(3) 5'-Phosphoribosylglycinamide <=> 5'-Phosphoribosyl-N-formylglycinamide. 10-Formyltetrahydrofolate + 5'-Phosphoribosylglycinamide <=> Tetrahydrofolate + 5'-Phosphoribosyl-N-formylglycinamide (R04325, EC 2.1.2.2). Catalysed by phosphoribosylglycinamide formyltransferase 1: purN (D210916_16270).
(4) 5'-Phosphoribosyl-N-formylglycinamide <=> 2-(Formamido)-N1-(5'-phosphoribosyl)acetamidine. ATP + 5'-Phosphoribosyl-N-formylglycinamide + L-Glutamine + H2O <=> ADP + Orthophosphate + 2-(Formamido)-N1-(5'-phosphoribosyl)acetamidine + L-Glutamate (R04463, EC 6.3.5.3). Catalysed by phosphoribosylformylglycinamidine synthase: purL (D210916_23510).
(5) 2-(Formamido)-N1-(5'-phosphoribosyl)acetamidine <=> Aminoimidazole ribotide. ATP + 2-(Formamido)-N1-(5'-phosphoribosyl)acetamidine <=> ADP + Orthophosphate + Aminoimidazole ribotide (R04208, EC 6.3.3.1). Catalysed by phosphoribosylformylglycinamidine cyclo-ligase: purM (D210916_16260).
(6) Aminoimidazole ribotide <=> 5-Carboxyamino-1-(5-phospho-D-ribosyl)imidazole. Reaction R07404.
(7) 5-Carboxyamino-1-(5-phospho-D-ribosyl)imidazole <=> 1-(5-Phospho-D-ribosyl)-5-amino-4-imidazolecarboxylate. Reaction R07405.
(8) 1-(5-Phospho-D-ribosyl)-5-amino-4-imidazolecarboxylate <=> 1-(5'-Phosphoribosyl)-5-amino-4-(N-succinocarboxamide)-imidazole. ATP + 1-(5-Phospho-D-ribosyl)-5-amino-4-imidazolecarboxylate + L-Aspartate <=> ADP + Orthophosphate + 1-(5'-Phosphoribosyl)-5-amino-4-(N-succinocarboxamide)-imidazole (R04591, EC 6.3.2.6). Catalysed by phosphoribosylaminoimidazole-succinocarboxamide synthase: D210916_16120.
(9) 1-(5'-Phosphoribosyl)-5-amino-4-(N-succinocarboxamide)-imidazole <=> 1-(5'-Phosphoribosyl)-5-amino-4-imidazolecarboxamide. 1-(5'-Phosphoribosyl)-5-amino-4-(N-succinocarboxamide)-imidazole <=> Fumarate + 1-(5'-Phosphoribosyl)-5-amino-4-imidazolecarboxamide (R04559, EC 4.3.2.2). Catalysed by adenylosuccinate lyase: purB (D210916_13220).
(10) 1-(5'-Phosphoribosyl)-5-amino-4-imidazolecarboxamide <=> 1-(5'-Phosphoribosyl)-5-formamido-4-imidazolecarboxamide. 10-Formyltetrahydrofolate + 1-(5'-Phosphoribosyl)-5-amino-4-imidazolecarboxamide <=> Tetrahydrofolate + 1-(5'-Phosphoribosyl)-5-formamido-4-imidazolecarboxamide (R04560, EC 2.1.2.3). Catalysed by phosphoribosylaminoimidazolecarboxamide formyltransferase / IMP cyclohydrolase: purH (D210916_31100).
(11) 1-(5'-Phosphoribosyl)-5-formamido-4-imidazolecarboxamide <=> IMP. IMP + H2O <=> 1-(5'-Phosphoribosyl)-5-formamido-4-imidazolecarboxamide (R01127, EC 3.5.4.10). Catalysed by phosphoribosylaminoimidazolecarboxamide formyltransferase / IMP cyclohydrolase: purH.

[Heme biosynthesis, plants and bacteria, glutamate => heme (module M00121, complete in this genome)]
(1) L-Glutamate <=> L-Glutamyl-tRNA(Glu). tRNA(Glu) + L-Glutamate + ATP <=> L-Glutamyl-tRNA(Glu) + Diphosphate + AMP (R05578, EC 6.1.1.17). Catalysed by glutamyl-tRNA synthetase: gltX (D210916_20040).
(2) L-Glutamyl-tRNA(Glu) <=> (S)-4-Amino-5-oxopentanoate. L-Glutamyl-tRNA(Glu) + NADPH + H+ <=> (S)-4-Amino-5-oxopentanoate + tRNA(Glu) + NADP+ (R04109, EC 1.2.1.70). Catalysed by glutamyl-tRNA reductase: hemA (D210916_18940).
(3) (S)-4-Amino-5-oxopentanoate <=> 5-Aminolevulinate. Reaction R02272.
(4) 5-Aminolevulinate <=> Porphobilinogen. 2 5-Aminolevulinate <=> Porphobilinogen + 2 H2O (R00036, EC 4.2.1.24). Catalysed by porphobilinogen synthase: hemB (D210916_01740).
(5) Porphobilinogen <=> Hydroxymethylbilane. 4 Porphobilinogen + H2O <=> Hydroxymethylbilane + 4 Ammonia (R00084, EC 2.5.1.61). Catalysed by hydroxymethylbilane synthase: hemC (D210916_33730).
(6) Hydroxymethylbilane <=> Uroporphyrinogen III. Reaction R03165.
(7) Uroporphyrinogen III <=> Coproporphyrinogen III. Uroporphyrinogen III <=> Coproporphyrinogen III + 4 CO2 (R03197, EC 4.1.1.37). Catalysed by uroporphyrinogen decarboxylase: hemE (D210916_29470).
(8) Coproporphyrinogen III <=> Protoporphyrinogen IX. Coproporphyrinogen III + Oxygen <=> Protoporphyrinogen IX + 2 CO2 + 2 H2O (R03220, EC 1.3.3.3). Catalysed by coproporphyrinogen III oxidase: hemF (D210916_32970). Alternatively: Coproporphyrinogen III + 2 S-Adenosyl-L-methionine <=> Protoporphyrinogen IX + 2 CO2 + 2 L-Methionine + 2 5'-Deoxyadenosine (R06895, EC 1.3.98.3). Catalysed by oxygen-independent coproporphyrinogen III oxidase: hemN (D210916_12390).
(9) Protoporphyrinogen IX <=> Protoporphyrin. Reaction R03222 or R09489 or R12605.
(10) Protoporphyrin <=> Heme. Protoporphyrin + Fe2+ <=> Heme + 2 H+ (R00310, EC 4.98.1.1). Catalysed by protoporphyrin/coproporphyrin ferrochelatase: hemH (D210916_29340).

[Lysine biosynthesis, succinyl-DAP pathway, aspartate => lysine (module M00016, complete in this genome)]
(1) L-Aspartate <=> 4-Phospho-L-aspartate. ATP + L-Aspartate <=> ADP + 4-Phospho-L-aspartate (R00480, EC 2.7.2.4). Catalysed by aspartate kinase: lysC (D210916_03870); bifunctional aspartokinase / homoserine dehydrogenase 1: thrA (D210916_24280).
(2) 4-Phospho-L-aspartate <=> L-Aspartate 4-semialdehyde. Reaction R02291.
(3) L-Aspartate 4-semialdehyde <=> (2S,4S)-4-Hydroxy-2,3,4,5-tetrahydrodipicolinate. Reaction R10147.
(4) (2S,4S)-4-Hydroxy-2,3,4,5-tetrahydrodipicolinate <=> 2,3,4,5-Tetrahydrodipicolinate. 2,3,4,5-Tetrahydrodipicolinate + NAD+ + H2O <=> (2S,4S)-4-Hydroxy-2,3,4,5-tetrahydrodipicolinate + NADH + H+ (R04198, EC 1.17.1.8). Catalysed by 4-hydroxy-tetrahydrodipicolinate reductase: dapB (D210916_19490). Alternatively: 2,3,4,5-Tetrahydrodipicolinate + NADP+ + H2O <=> (2S,4S)-4-Hydroxy-2,3,4,5-tetrahydrodipicolinate + NADPH + H+ (R04199, EC 1.17.1.8). Catalysed by 4-hydroxy-tetrahydrodipicolinate reductase: dapB.
